Naphthalene degradation in Blastococcus saxobsidens (strain DD2)
Subsystem of Path2Models BMID000000140950, a genome-scale metabolic model of Blastococcus saxobsidens (strain DD2). It holds 2 reactions and 2 genes.
The model assigns no subsystems; reactions are grouped by the KEGG pathway of their KEGG reaction, so a group may be only a fragment of its pathway. Arrows are two-way because the pipeline did not curate directions.

- H(+) + NADH(2-) + 1-naphthaldehyde ⇌ (1-naphthyl)methanol + NAD(+) in the intracellular. 1-hydroxymethylnaphthalene:NAD+ oxidoreductase (EC 1.1.1.1), encoded by BLASA_0307 or BLASA_4819.
- H(+) + NADH(2-) + 2-naphthaldehyde ⇌ (2-naphthyl)methanol + NAD(+) in the intracellular. (2-naphthyl)methanol:NAD+ oxidoreductase (EC 1.1.1.1, 1.1.1.90), encoded by BLASA_0307 or BLASA_4819.